Fructose and mannose metabolism in Propionibacterium acnes KPA171202
Subsystem of AGORA 1.03 Propionibacterium acnes KPA171202, a genome-scale metabolic model of Propionibacterium acnes KPA171202. It holds 11 reactions and 11 genes.

- L-fucose ⇌ L-fuculose in the cytosol. L-fucose isomerase (EC 5.3.1.3), encoded by g.580.peg.2085 or g.580.peg.2025.
- ATP + L-fucose → ADP + L-Fucose 1-phosphate + H+ in the cytosol. Fucokinase (EC 2.7.1.52), encoded by g.580.peg.706.
- ATP + D-Mannose → ADP + H+ + D-Mannose 6-phosphate in the cytosol. Hexokinase (D-Mannose:ATP) (EC 2.7.1.1, 2.7.1.7), no gene assigned.
- D-Mannose 6-phosphate ⇌ D-Fructose 6-phosphate in the cytosol. Mannose-6-Phosphate Isomerase (EC 5.3.1.8), encoded by g.580.peg.2377 or g.580.peg.1973.
- GTP + H+ + D-Mannose 1-phosphate → GDP-alpha-D-mannose(2-) + Diphosphate in the cytosol. mannose-1-phosphate guanylyltransferase (EC 2.7.7.13), encoded by ((g.580.peg.319)) or ((g.580.peg.319)).
- NAD+ + D-glucitol → D-Fructose + H+ + NADH in the cytosol. D-Sorbitol Dehydrogenase (D-Fructose Producing) (EC 1.1.1.14, 1.1.1.15), encoded by g.580.peg.2266.
- ATP + D-Fructose → ADP + D-Fructose 6-phosphate + H+ in the cytosol. Hexokinase (D-Fructose:ATP) (EC 2.7.1.1, 2.7.1.4), no gene assigned.
- ATP + D-Fructose → ADP + D-Fructose 1-phosphate + H+ in the cytosol. Ketohexokinase (EC 2.7.1.3), encoded by g.580.peg.815.
- D-Fructose 1-phosphate ⇌ Dihydroxyacetone phosphate + D-Glyceraldehyde in the cytosol. D-Fructose 1-Phosphate D-Glyceraldehyde-3-Phosphate-Lyase (EC 4.1.2.13), encoded by g.580.peg.1063.
- ATP + D-Glyceraldehyde → ADP + Glyceraldehyde 3-phosphate + H+ in the cytosol. Triokinase (EC 2.7.1.28), encoded by g.580.peg.1083.
- D-glucose ⇌ D-Fructose in the cytosol. xylose isomerase (EC 5.3.1.5), encoded by g.580.peg.1121.